Inositol phosphate metabolism in Arabidopsis thaliana
Subsystem of Model Exported from COBRA Toolbox (emilpaulitz/PCM), a genome-scale metabolic model of Arabidopsis thaliana. It holds 4 reactions and 4 genes.

- Glyceraldehyde 3-phosphate <-> Dihydroxyacetone phosphate in the chloroplast. D-glyceraldehyde-3-phosphate aldose-ketose-isomerase (EC 5.3.1.1), encoded by LOC25499344 or lcl_NC_053048.1_prot_XP_013450029.1_4142.
- D-Glucose 6-phosphate -> 1D-myo-Inositol 3-phosphate in the chloroplast. 1D-myo-inositol-3-phosphate lyase (isomerizing) (EC 5.5.1.4), no gene assigned.
- H2O, water + 1D-myo-Inositol 3-phosphate -> Orthophosphate + 2 H+, proton + myo-Inositol in the chloroplast. 1D-myo-inositol 3-phosphate phosphohydrolase (EC 3.1.3.25), encoded by IMPL1 or IMPL2. Imported from aragem model, gpr from Uniprot
- Adenosine 5-triphosphate + H+, proton + myo-Inositol -> Adenosine 5-diphosphate + 1D-myo-Inositol 3-phosphate in the chloroplast. ATP:1D-myo-inositol 3-phosphotransferase; (EC 2.7.1.64), encoded by unknown gene. Evidence and GPR from Uniprot or BRENDA